# Cardiolipin Biosynthesis CL(22:5(7Z,10Z,13Z,16Z,19Z)/22:5(7Z,10Z,13Z,16Z,19Z)/22:6(4Z,7Z,10Z,13Z,16Z,19Z)/18:1(9Z)) (SMP0095609, PW096630)

Organism: Rattus norvegicus
Category: Metabolic

## Summary
Cardiolipin (CL) is an important component of the inner mitochondrial membrane where it constitutes about 20% of the total lipid composition. It is essential for the optimal function of numerous enzymes that are involved in mitochondrial energy metabolism (Wikipedia). Cardiolipin biosynthesis occurs mainly in the mitochondria, but there also exists an alternative synthesis route for CDP-diacylglycerol that takes place in the endoplasmic reticulum. This second route may supplement this pathway. All membrane-localized enzymes are coloured dark green in the image. First, dihydroxyacetone phosphate (or glycerone phosphate) from glycolysis is used by the cytosolic enzyme glycerol-3-phosphate dehydrogenase [NAD(+)] to synthesize sn-glycerol 3-phosphate. Second, the mitochondrial outer membrane enzyme glycerol-3-phosphate acyltransferase esterifies an acyl-group to the sn-1 position of sn-glycerol 3-phosphate to form 1-acyl-sn-glycerol 3-phosphate (lysophosphatidic acid or LPA). Third, the enzyme 1-acyl-sn-glycerol-3-phosphate acyltransferase converts LPA into phosphatidic acid (PA or 1,2-diacyl-sn-glycerol 3-phosphate) by esterifying an acyl-group to the sn-2 position of the glycerol backbone. PA is then transferred to the inner mitochondrial membrane to continue cardiolipin synthesis. Fourth, magnesium-dependent phosphatidate cytidylyltransferase catalyzes the conversion of PA into CDP-diacylglycerol. Fifth, CDP-diacylglycerol--glycerol-3-phosphate 3-phosphatidyltransferase synthesizes phosphatidylglycerophosphate (PGP). Sixth, phosphatidylglycerophosphatase and protein-tyrosine phosphatase dephosphorylates PGP to form phosphatidylglycerol (PG). Last, cardiolipin synthase catalyzes the synthesis of cardiolipin by transferring a phosphatidyl group from a second CDP-diacylglycerol to PG. It requires a divalent metal cation cofactor.

## Steps
1. NADH + Dihydroxyacetone phosphate + Hydrogen Ion => NAD + Glycerol 3-phosphate; enzyme: Glycerol-3-phosphate dehydrogenase [NAD(+)], cytoplasmic (Gpd1l)
2. Clupanodonoyl-CoA + Glycerol 3-phosphate => Coenzyme A + LPA(22:5(7Z,10Z,13Z,16Z,19Z)/0:0); enzyme: Glycerol-3-phosphate acyltransferase 2, mitochondrial (Gpat2)
3. Clupanodonoyl-CoA + LPA(22:5(7Z,10Z,13Z,16Z,19Z)/0:0) => Coenzyme A + PA(22:5(7Z,10Z,13Z,16Z,19Z)/22:5(7Z,10Z,13Z,16Z,19Z)); enzyme: 1-acylglycerol-3-phosphate O-acyltransferase 1
4. Transport: PA(22:5(7Z,10Z,13Z,16Z,19Z)/22:5(7Z,10Z,13Z,16Z,19Z)) [Mitochondrial Outer Membrane] => PA(22:5(7Z,10Z,13Z,16Z,19Z)/22:5(7Z,10Z,13Z,16Z,19Z)) [Mitochondrial Inner Membrane]
5. Cytidine triphosphate + PA(22:5(7Z,10Z,13Z,16Z,19Z)/22:5(7Z,10Z,13Z,16Z,19Z)) => CDP-DG(22:5(7Z,10Z,13Z,16Z,19Z)/22:5(7Z,10Z,13Z,16Z,19Z)) + Pyrophosphate; enzyme: Phosphatidate cytidylyltransferase (Cds2); EC 2.7.7.41
6. CDP-DG(22:5(7Z,10Z,13Z,16Z,19Z)/22:5(7Z,10Z,13Z,16Z,19Z)) + Glycerol 3-phosphate => Cytidine monophosphate + PGP(22:5(7Z,10Z,13Z,16Z,19Z)/22:5(7Z,10Z,13Z,16Z,19Z)); enzyme: CDP-diacylglycerol--glycerol-3-phosphate 3-phosphatidyltransferase (Pgs1); EC 2.7.8.5
7. Water + PGP(22:5(7Z,10Z,13Z,16Z,19Z)/22:5(7Z,10Z,13Z,16Z,19Z)) => PG(22:5(7Z,10Z,13Z,16Z,19Z)/22:5(7Z,10Z,13Z,16Z,19Z)) + Phosphate; enzyme: Phosphatidylglycerophosphatase and protein-tyrosine phosphatase 1 (Ptpmt1)
8. CDP-DG(22:6(4Z,7Z,10Z,13Z,16Z,19Z)/18:1(9Z)) + PG(22:5(7Z,10Z,13Z,16Z,19Z)/22:5(7Z,10Z,13Z,16Z,19Z)) => Cytidine monophosphate + CL(22:5(7Z,10Z,13Z,16Z,19Z)/22:5(7Z,10Z,13Z,16Z,19Z)/22:6(4Z,7Z,10Z,13Z,16Z,19Z)/18:1(9Z)); enzyme: Cardiolipin synthase (CMP-forming) (Crls1)

## Linked pathways
Glycolysis via Dihydroxyacetone phosphate

## Proteins
Phosphatidate cytidylyltransferase (Cds2, G3V8W2); Phosphatidylglycerophosphatase and protein-tyrosine phosphatase 1 (Ptpmt1, G3V7B6); CDP-diacylglycerol--glycerol-3-phosphate 3-phosphatidyltransferase (Pgs1, D4A5W8); Cardiolipin synthase (CMP-forming) (Crls1, Q5U2V5); Glycerol-3-phosphate dehydrogenase [NAD(+)] (Gpd1l, D3ZAP9); Glycerol-3-phosphate acyltransferase 2, mitochondrial (Gpat2, D3ZI76); 1-acylglycerol-3-phosphate O-acyltransferase 1

## Metabolites
CDP-DG(22:5(7Z,10Z,13Z,16Z,19Z)/22:5(7Z,10Z,13Z,16Z,19Z)); CDP-DG(22:6(4Z,7Z,10Z,13Z,16Z,19Z)/18:1(9Z)); CL(22:5(7Z,10Z,13Z,16Z,19Z)/22:5(7Z,10Z,13Z,16Z,19Z)/22:6(4Z,7Z,10Z,13Z,16Z,19Z)/18:1(9Z)); Clupanodonoyl-CoA; Coenzyme A; Cytidine monophosphate; Cytidine triphosphate; Dihydroxyacetone phosphate; Glycerol 3-phosphate; Hydrogen Ion; LPA(22:5(7Z,10Z,13Z,16Z,19Z)/0:0); NAD; NADH; PA(22:5(7Z,10Z,13Z,16Z,19Z)/22:5(7Z,10Z,13Z,16Z,19Z)); PG(22:5(7Z,10Z,13Z,16Z,19Z)/22:5(7Z,10Z,13Z,16Z,19Z)); PGP(22:5(7Z,10Z,13Z,16Z,19Z)/22:5(7Z,10Z,13Z,16Z,19Z)); Phosphate; Pyrophosphate; Water